AGORA2 Escherichia coli DEC8E: Glycine, serine, alanine, and threonine metabolism
Organism: Escherichia coli DEC8E
21 reactions and 39 genes.

1. Aminoacetone:Oxygen Oxidoreductase (Deaminating) (Flavin-Containing), EC 1.4.3.21, 1.4.3.4, 1.4.3.6
   ammonioacetone + H2O + O2 -> Hydrogen peroxide + methylglyoxal + Ammonium  (cytosol)
   Genes: BE87_RS15645

2. aspartate kinase, irreversible
   L-aspartate + ATP -> 4-Phospho-L-aspartate + ADP  (cytosol)
   Genes: 868174.3.4970.peg or 868174.3.5024.peg or 868174.3.5488.peg

3. aspartate-semialdehyde dehydrogenase, EC 1.2.1.11
   L-Aspartate 4-semialdehyde + NADP+ + phosphate <-> 4-Phospho-L-aspartate + H+ + NADPH  (cytosol)
   Genes: 868174.3.3281_2.peg or 868174.3.4505_2.peg

4. choline dehydrogenase, EC 1.1.1.-, 1.1.1.1
   Choline + NAD+ -> betaine aldehyde + H+ + NADH  (cytosol)
   Genes: (WP_001159100.1 or BE87_RS21595) or (WP_000737339.1 or WP_001345756.1 or BE87_RS16525 or BE87_RS15245 or BE87_RS21505 or BE87_RS00615 or WP_001345322.1 or BE87_RS03665)

5. homoserine dehydrogenase (NADH), EC 1.1.1.3
   L-homoserine + NAD+ <-> L-Aspartate 4-semialdehyde + H+ + NADH  (cytosol)
   Genes: 868174.3.4970_1.peg or 868174.3.5488_1.peg

6. homoserine dehydrogenase (NADPH), EC 1.1.1.3
   L-homoserine + NADP+ <-> L-Aspartate 4-semialdehyde + H+ + NADPH  (cytosol)
   Genes: 868174.3.4970.peg or 868174.3.5488.peg

7. homoserine kinase, EC 2.7.1.39
   ATP + L-homoserine -> ADP + H+ + O-phosphonato-L-homoserine(2-)  (cytosol)
   Genes: 868174.3.5489_6.peg

8. Threonine Synthase, EC 4.2.3.1
   H2O + O-phosphonato-L-homoserine(2-) -> phosphate + L-threonine  (cytosol)
   Genes: 868174.3.5490.peg

9. Threonine aldolase
   L-threonine -> Acetaldehyde + Glycine  (cytosol)
   Genes: 868174.3.1176.peg

10. glycine-cleavage complex, EC 1.4.4.2
   Glycine + H+ + Lipoylprotein -> S-Aminomethyldihydrolipoylprotein + CO2  (cytosol)
   Genes: BE87_RS07320

11. glycine cleavage complex, EC 2.1.2.10
   S-Aminomethyldihydrolipoylprotein + 5,6,7,8-Tetrahydrofolate -> Dihydrolipolprotein + 5,10-Methylenetetrahydrofolate + Ammonium  (cytosol)
   Genes: (BE87_RS07315 and BE87_RS07310) or (BE87_RS09155 or WP_001028614.1)

12. glycine-cleavage complex, EC 1.8.1.4
   Dihydrolipolprotein + NAD+ -> H+ + Lipoylprotein + NADH  (cytosol)
   Genes: BE87_RS22655 or (BE87_RS07315 and BE87_RS07320) or (BE87_RS07315 and unknown genes

13. Glycine Hydroxymethyltransferase, Reversible, EC 2.1.2.1
   L-serine + 5,6,7,8-Tetrahydrofolate <-> Glycine + H2O + 5,10-Methylenetetrahydrofolate  (cytosol)
   Genes: 868174.3.3514.peg

14. glycine C-acetyltransferase, EC 2.3.1.29
   Acetyl-CoA + Glycine <-> L-2-amino-3-oxobutanoic acid + CoA  (cytosol)
   Genes: 868174.3.4051_5.peg or 868174.3.4718_4.peg

15. L-threonine dehydrogenase, EC 1.1.1.103
   NAD+ + L-threonine -> L-2-amino-3-oxobutanoic acid + H+ + NADH  (cytosol)
   Genes: 868174.3.4717.peg

16. L-Threonine Deaminase, EC 4.3.1.19
   L-threonine -> 2-Oxobutanoate + Ammonium  (cytosol)
   Genes: 868174.3.101_3.peg or 868174.3.4192_2.peg

17. O-carbamoyl-L-serine ammonia-lyase (decarboxylating; pyruvate-forming)
   H2O + H+ + O-Carbamoyl-L-serine <-> CO2 + 2 Ammonium + Pyruvate  (cytosol)
   Genes: WP_000626410.1

18. 3-Phospho-D-glycerateNAD+ 2-oxidoreductase, EC 1.1.1.95
   3-Phospho-D-glycerate + NAD+ <-> 3-phosphonatooxypyruvate(3-) + H+ + NADH  (cytosol)
   Genes: 868174.3.3768.peg

19. Phosphoserine Transaminase, EC 2.6.1.52
   3-phosphonatooxypyruvate(3-) + L-glutamate -> 2-Oxoglutarate + O-Phospho-L-serine  (cytosol)
   Genes: 868174.3.1217_2.peg

20. Phosphoserine Phosphatase (L-Serine), EC 3.1.3.3
   H2O + O-Phospho-L-serine -> phosphate + L-serine  (cytosol)
   Genes: 868174.3.5471_4.peg

21. d_Serine deaminase, EC 4.3.1.18
   D-serine -> Ammonium + Pyruvate  (cytosol)
   Genes: BE87_RS09760 or WP_000426428.1

Genes: BE87_RS15645, 868174.3.3281_2.peg, 868174.3.4505_2.peg, 868174.3.4970.peg, 868174.3.5024.peg, 868174.3.5488.peg, WP_001159100.1, BE87_RS21595, WP_000737339.1, WP_001345756.1, BE87_RS16525, BE87_RS15245, BE87_RS21505, BE87_RS00615, WP_001345322.1, BE87_RS03665, BE87_RS07320, BE87_RS07315, BE87_RS07310, BE87_RS09155, WP_001028614.1, BE87_RS22655, 868174.3.3514.peg, 868174.3.4051_5.peg, 868174.3.4718_4.peg, 868174.3.4970_1.peg, 868174.3.5488_1.peg, 868174.3.5489_6.peg, WP_000626410.1, 868174.3.3768.peg, 868174.3.1217_2.peg, 868174.3.5471_4.peg, BE87_RS09760, WP_000426428.1, 868174.3.1176.peg, 868174.3.4717.peg, 868174.3.101_3.peg, 868174.3.4192_2.peg, 868174.3.5490.peg